UDP-beta-L-arabinose biosynthesis II (from beta-L-arabinose) in Stanieria cyanosphaera
Subsystem of Stanieria-Cyanosphaera (paromita98/RECONSTRUCTION-OF-GENOME-SCALE-METABOLIC-MODEL), a genome-scale metabolic model of Stanieria cyanosphaera. It holds 3 reactions and 1 gene.

reaction | equation | compartment | EC | gene rule | PMID
ATP:L-arabinose 1-phosphotransferase | ATP + L-Arabinose → H+ + ADP + beta-L-Arabinose 1-phosphate | cytosol | 2.7.1.46 | NC_019748_1_2361571_2362644 | -
ATP:L-arabinose 1-phosphotransferase | ATP + beta-L-Arabinose → H+ + ADP + beta-L-Arabinose 1-phosphate | cytosol | 2.7.1.46 | NC_019748_1_2361571_2362644 | -
ATP:L-arabinose 1-phosphotransferase | ATP + alpha-L-Arabinose → H+ + ADP + beta-L-Arabinose 1-phosphate | cytosol | 2.7.1.46 | NC_019748_1_2361571_2362644 | -